AA6 (Toepfer-Lab/C7-maize-syncom): Transport, extracellular
Organism: an organism or community that the file does not name
35 reactions and 26 genes.
The model file names no subsystems; reactions are grouped by the subsystem or pathway that their identifiers have in BiGG, VMH, KEGG or MetaCyc, so a group may be only a fragment of its pathway.

- (R)-Propane-1,2-diol [cytosol] ⇌ (R)-Propane-1,2-diol [extracellular space]. Assumed Passive Diffusion into Extracellular Space, no gene assigned.
- Acetoacetate [extracellular space] + H+ [extracellular space] → Acetoacetate [cytosol] + H+ [cytosol]. Acetoacetate transport via proton symport, encoded by WP_079216251.1.
- Acetaldehyde [extracellular space] ⇌ Acetaldehyde [cytosol]. Acetaldehyde reversible transport, spontaneous (no gene).
- N-Acetyl-L-glutamate [cytosol] ⇌ N-Acetyl-L-glutamate [extracellular space]. Transport of N-Acetyl-L-Glutamate, Diffusion, no gene assigned.
- N-Acetyl-D-mannosamine [extracellular space] + Phosphoenolpyruvate [cytosol] → N-Acetyl-D-mannosamine 6-phosphate [cytosol] + Pyruvate [cytosol]. N-acetyl-D-mannosamine transport via PTS, encoded by WP_079217296.1 and WP_079217297.1.
- Acetate [extracellular space] + H+ [extracellular space] → Acetate [cytosol] + H+ [cytosol]. Acetate reversible transport via proton symport, encoded by WP_079216251.1.
- 2-Oxoglutarate [extracellular space] + H+ [extracellular space] → 2-Oxoglutarate [cytosol] + H+ [cytosol]. 2 oxoglutarate reversible transport via symport, encoded by WP_079216602.1.
- L-Arabinose [extracellular space] ⇌ L-Arabinose [cytosol]. L arabinoase extracellular transport, no gene assigned.
- Benzoate [extracellular space] ⇌ Benzoate [cytosol]. Benzoate transport (diffusion), spontaneous (no gene).
- CO2 [extracellular space] ⇌ CO2 [cytosol]. CO2 transporter via diffusion, spontaneous (no gene).
- Carbon monoxide [cytosol] ⇌ Carbon monoxide [extracellular space]. CO transporter via diffusion, no gene assigned.
- L-Cysteine [extracellular space] + H+ [extracellular space] → L-Cysteine [cytosol] + H+ [cytosol]. L cysteine reversible transport via proton symport, encoded by WP_079215154.1.
- ATP [cytosol] + Deoxyribose [extracellular space] + H2O [cytosol] → ADP [cytosol] + Deoxyribose [cytosol] + H+ [cytosol] + Phosphate [cytosol]. Deoxyribose transport via ABC system, encoded by WP_079216682.1 and WP_079216684.1 and WP_079216705.1.
- H+ [extracellular space] + D-Lactate [extracellular space] → H+ [cytosol] + D-Lactate [cytosol]. D lactate transport via proton symport, encoded by WP_079216251.1 or WP_079218837.1.
- Fe2+ [extracellular space] → Fe2+ [cytosol]. Iron  II  transport, encoded by WP_079214545.1 or WP_079216914.1 or WP_079217355.1.
- D-Fructose [extracellular space] + Phosphoenolpyruvate [cytosol] → D-Fructose 6-phosphate [cytosol] + Pyruvate [cytosol]. Fructose transport via PEP:Pyr PTS (f6p generating), encoded by WP_175354926.1.
- Fumarate [extracellular space] + 2 H+ [extracellular space] → Fumarate [cytosol] + 2 H+ [cytosol]. Fumarate transport via proton symport (2 H), encoded by WP_079214751.1 or WP_079219168.1.
- Glycolate [extracellular space] + H+ [extracellular space] → Glycolate [cytosol] + H+ [cytosol]. Glycolate transport via proton symport, reversible, encoded by WP_079216217.1.
- Oxidized glutathione [extracellular space] → Oxidized glutathione [cytosol]. Oxidized glutathione irreversible uniport, no gene assigned.
- Guanine [extracellular space] ⇌ Guanine [cytosol]. Guanine transport, encoded by WP_079215484.1.
- H2O [extracellular space] ⇌ H2O [cytosol]. H2O transport via diffusion, spontaneous (no gene).
- H+ [extracellular space] + Potassium [extracellular space] → H+ [cytosol] + Potassium [cytosol]. Potassium reversible transport  via proton symport, encoded by WP_079214915.1.
- H+ [extracellular space] + L-Lactate [extracellular space] → H+ [cytosol] + L-Lactate [cytosol]. L lactate reversible transport via proton symport, encoded by WP_079216217.1 or WP_079216251.1 or WP_079218837.1.
- 2 H+ [extracellular space] + L-Malate [extracellular space] → 2 H+ [cytosol] + L-Malate [cytosol]. Malate transport via proton symport (2 H), encoded by WP_079214751.1 or WP_079219168.1.
- Ammonium [extracellular space] ⇌ Ammonium [cytosol]. Ammonia reversible transport, encoded by WP_079216851.1 or WP_079217301.1.
- Nitric oxide [extracellular space] ⇌ Nitric oxide [cytosol]. NO transport (diffusion), no gene assigned.
- H+ [extracellular space] + Phosphate [extracellular space] → H+ [cytosol] + Phosphate [cytosol]. Phosphate reversible transport via symport, encoded by WP_079215220.1.
- H+ [extracellular space] + L-Proline [extracellular space] → H+ [cytosol] + L-Proline [cytosol]. L proline reversible transport via proton symport, encoded by WP_079215068.1 or WP_079218503.1.
- H+ [extracellular space] + Pyruvate [extracellular space] → H+ [cytosol] + Pyruvate [cytosol]. Pyruvate transport in via proton symport, encoded by WP_079216251.1 or WP_079218837.1.
- D-Ribose [extracellular space] ⇌ D-Ribose [cytosol]. D-ribose transport via diffusion, no gene assigned.
- H+ [extracellular space] + Spermidine [cytosol] → H+ [cytosol] + Spermidine [extracellular space]. Spermidine transport in via proton antiport, encoded by WP_079218201.1.
- L Sorbose [extracellular space] ⇌ L Sorbose [cytosol]. L sorbose reversible transport, no gene assigned.
- H+ [extracellular space] + Succinate [extracellular space] → H+ [cytosol] + Succinate [cytosol]. Succinate transport via proton symport, encoded by WP_079216047.1 or WP_079216602.1 or WP_237772527.1.
- Thymine [extracellular space] ⇌ Thymine [cytosol]. Thymine reversible transport via facilated diffusion, encoded by WP_079215484.1.
- Uracil [extracellular space] ⇌ Uracil [cytosol]. Uracil transport via facilated diffusion, encoded by WP_079215484.1.

Genes: WP_079216251.1, WP_079217296.1, WP_079217297.1, WP_079216602.1, WP_079215154.1, WP_079216682.1, WP_079216684.1, WP_079216705.1, WP_079218837.1, WP_079214545.1, WP_079216914.1, WP_079217355.1, WP_175354926.1, WP_079214751.1, WP_079219168.1, WP_079216217.1, WP_079215484.1, WP_079214915.1, WP_079216851.1, WP_079217301.1, WP_079215220.1, WP_079215068.1, WP_079218503.1, WP_079218201.1, WP_079216047.1, WP_237772527.1